Pathway: Carbon metabolism - Cyanothece sp. PCC 7425
KEGG pathway cyn01200
Organism: Cyanothece sp. PCC 7425 (Prokaryotes > Bacteria > Cyanobacteriota > Cyanothece)
The steps and any description are KEGG's general ones. This genome's genes are matched to them by orthology.
Class: Pathway map

[Reductive pentose phosphate cycle (Calvin cycle) (module M00165, complete in this genome)]
Step 1: CO2 + D-Ribulose 1,5-bisphosphate => 3-Phospho-D-glycerate. D-Ribulose 1,5-bisphosphate + CO2 + H2O <=> 2 3-Phospho-D-glycerate (R00024, EC 4.1.1.39). Catalysed by ribulose-bisphosphate carboxylase large chain: Cyan7425_3422; ribulose-bisphosphate carboxylase small chain: Cyan7425_3420.
Step 2: 3-Phospho-D-glycerate <=> 3-Phospho-D-glyceroyl phosphate. ATP + 3-Phospho-D-glycerate <=> ADP + 3-Phospho-D-glyceroyl phosphate (R01512, EC 2.7.2.3). Catalysed by phosphoglycerate kinase: Cyan7425_0958.
Step 3: 3-Phospho-D-glyceroyl phosphate <=> D-Glyceraldehyde 3-phosphate. D-Glyceraldehyde 3-phosphate + Orthophosphate + NAD+ <=> 3-Phospho-D-glyceroyl phosphate + NADH + H+ (R01061, EC 1.2.1.12, 1.2.1.59). Catalysed by glyceraldehyde 3-phosphate dehydrogenase (phosphorylating): Cyan7425_0425; glyceraldehyde-3-phosphate dehydrogenase (NAD(P)+) (phosphorylating): Cyan7425_0946. Alternatively: D-Glyceraldehyde 3-phosphate + Orthophosphate + NADP+ <=> 3-Phospho-D-glyceroyl phosphate + NADPH + H+ (R01063, EC 1.2.1.59). Catalysed by glyceraldehyde-3-phosphate dehydrogenase (NAD(P)+) (phosphorylating): Cyan7425_0946.
Step 4: D-Glyceraldehyde 3-phosphate <=> Glycerone phosphate (R01015, EC 5.3.1.1). Catalysed by triosephosphate isomerase (TIM): Cyan7425_3369.
Step 5: D-Glyceraldehyde 3-phosphate + Glycerone phosphate <=> D-Fructose 1,6-bisphosphate. D-Fructose 1,6-bisphosphate <=> Glycerone phosphate + D-Glyceraldehyde 3-phosphate (R01068, EC 4.1.2.13). Catalysed by fructose-bisphosphate aldolase, class I: Cyan7425_2028; fructose-bisphosphate aldolase, class II: Cyan7425_2029.
Step 6: D-Fructose 1,6-bisphosphate => D-Fructose 6-phosphate. D-Fructose 1,6-bisphosphate + H2O <=> D-Fructose 6-phosphate + Orthophosphate (R00762, EC 3.1.3.11). Catalysed by fructose-1,6-bisphosphatase I: Cyan7425_3429; fructose-1,6-bisphosphatase II / sedoheptulose-1,7-bisphosphatase: Cyan7425_3502.
Step 7: D-Fructose 6-phosphate + D-Glyceraldehyde 3-phosphate <=> D-Erythrose 4-phosphate + D-Xylulose 5-phosphate (R01067, EC 2.2.1.1). Catalysed by transketolase: Cyan7425_4511.
Step 8: D-Erythrose 4-phosphate + Glycerone phosphate => Sedoheptulose 1,7-bisphosphate. Sedoheptulose 1,7-bisphosphate <=> Glycerone phosphate + D-Erythrose 4-phosphate (R01829, EC 4.1.2.13). Catalysed by fructose-bisphosphate aldolase, class I: Cyan7425_2028; fructose-bisphosphate aldolase, class II: Cyan7425_2029.
Step 9: From the product of step 7: D-Erythrose 4-phosphate + D-Fructose 6-phosphate <=> Sedoheptulose 7-phosphate + D-Glyceraldehyde 3-phosphate. Sedoheptulose 7-phosphate + D-Glyceraldehyde 3-phosphate <=> D-Erythrose 4-phosphate + D-Fructose 6-phosphate (R08575, EC 2.2.1.2). Catalysed by transaldolase: Cyan7425_2813, Cyan7425_3428.
Step 10: From the product of step 8: Sedoheptulose 1,7-bisphosphate => Sedoheptulose 7-phosphate. Sedoheptulose 1,7-bisphosphate + H2O <=> Sedoheptulose 7-phosphate + Orthophosphate (R01845, EC 3.1.3.11, 3.1.3.37). Catalysed by fructose-1,6-bisphosphatase II / sedoheptulose-1,7-bisphosphatase: Cyan7425_3502.
Step 11: Sedoheptulose 7-phosphate + D-Glyceraldehyde 3-phosphate <=> D-Ribose 5-phosphate + D-Xylulose 5-phosphate (R01641, EC 2.2.1.1). Catalysed by transketolase: Cyan7425_4511.
Step 12: D-Ribose 5-phosphate <=> D-Ribulose 5-phosphate (R01056, EC 5.3.1.6). Catalysed by ribose 5-phosphate isomerase A: Cyan7425_4885.
Step 13: From the product of step 11: D-Xylulose 5-phosphate <=> D-Ribulose 5-phosphate. D-Ribulose 5-phosphate <=> D-Xylulose 5-phosphate (R01529, EC 5.1.3.1). Catalysed by ribulose-phosphate 3-epimerase: Cyan7425_1996.
Step 14: D-Ribulose 5-phosphate => D-Ribulose 1,5-bisphosphate. ATP + D-Ribulose 5-phosphate <=> ADP + D-Ribulose 1,5-bisphosphate (R01523, EC 2.7.1.19). Catalysed by phosphoribulokinase: Cyan7425_4240, Cyan7425_4429.

[Pentose phosphate pathway (Pentose phosphate cycle) (module M00004, complete in this genome)]
Step 1: beta-D-Glucose 6-phosphate => D-Glucono-1,5-lactone 6-phosphate. beta-D-Glucose 6-phosphate + NADP+ <=> D-Glucono-1,5-lactone 6-phosphate + NADPH + H+ (R02736, EC 1.1.1.363, 1.1.1.49). Catalysed by glucose-6-phosphate 1-dehydrogenase: Cyan7425_3427. Alternatively: beta-D-Glucose 6-phosphate + NAD+ <=> D-Glucono-1,5-lactone 6-phosphate + NADH + H+ (R10907, EC 1.1.1.363). Catalysed by glucose-6-phosphate 1-dehydrogenase: Cyan7425_3427.
Step 2: D-Glucono-1,5-lactone 6-phosphate => 6-Phospho-D-gluconate. D-Glucono-1,5-lactone 6-phosphate + H2O <=> 6-Phospho-D-gluconate (R02035, EC 3.1.1.31). Catalysed by 6-phosphogluconolactonase: Cyan7425_2709.
Step 3: 6-Phospho-D-gluconate => D-Ribulose 5-phosphate. 6-Phospho-D-gluconate + NADP+ <=> D-Ribulose 5-phosphate + CO2 + NADPH + H+ (R01528, EC 1.1.1.44). Catalysed by 6-phosphogluconate dehydrogenase: Cyan7425_1582. Alternatively: 6-Phospho-D-gluconate + NAD+ <=> D-Ribulose 5-phosphate + CO2 + NADH + H+ (R10221, EC 1.1.1.343). Catalysed by 6-phosphogluconate dehydrogenase: Cyan7425_1582.
Step 4: D-Ribulose 5-phosphate <=> D-Xylulose 5-phosphate. Reaction R01529 (Cyan7425_1996), as in step 13 of module M00165.
Step 5: From the product of step 3: D-Ribulose 5-phosphate <=> D-Ribose 5-phosphate. Reaction R01056 (Cyan7425_4885), as in step 12 of module M00165.
Step 6: D-Ribose 5-phosphate + D-Xylulose 5-phosphate <=> Sedoheptulose 7-phosphate + D-Glyceraldehyde 3-phosphate. Reaction R01641 (Cyan7425_4511), as in step 11 of module M00165.
Step 7: Sedoheptulose 7-phosphate + D-Glyceraldehyde 3-phosphate <=> D-Erythrose 4-phosphate + D-Fructose 6-phosphate. Reaction R08575 (Cyan7425_2813, Cyan7425_3428), as in step 9 of module M00165.
Step 8: D-Erythrose 4-phosphate + D-Xylulose 5-phosphate <=> D-Fructose 6-phosphate + D-Glyceraldehyde 3-phosphate. Reaction R01067 (Cyan7425_4511), as in step 7 of module M00165.
Step 9: D-Fructose 6-phosphate <=> alpha-D-Glucose 6-phosphate. alpha-D-Glucose 6-phosphate <=> D-Fructose 6-phosphate (R13199, EC 5.3.1.9). Catalysed by glucose-6-phosphate isomerase: Cyan7425_0747.
Step 10: alpha-D-Glucose 6-phosphate <=> beta-D-Glucose 6-phosphate (R02739, EC 5.3.1.9). Catalysed by glucose-6-phosphate isomerase: Cyan7425_0747.

[Glycolysis (Embden-Meyerhof pathway), glucose => pyruvate (module M00001, complete in this genome)]
Step 1: alpha-D-Glucose => alpha-D-Glucose 6-phosphate. ATP + alpha-D-Glucose <=> ADP + alpha-D-Glucose 6-phosphate (R01786, EC 2.7.1.2). Catalysed by glucokinase: Cyan7425_0624; glucokinase: Cyan7425_2550.
Step 2: alpha-D-Glucose 6-phosphate <=> D-Fructose 6-phosphate. Reaction R13199 (Cyan7425_0747), as in step 9 of module M00004.
Step 3: D-Fructose 6-phosphate => D-Fructose 1,6-bisphosphate. ATP + D-Fructose 6-phosphate <=> ADP + D-Fructose 1,6-bisphosphate (R00756, EC 2.7.1.11). Catalysed by ATP-dependent phosphofructokinase / diphosphate-dependent phosphofructokinase: Cyan7425_2651, Cyan7425_4626.
Step 4: D-Fructose 1,6-bisphosphate <=> Glycerone phosphate + D-Glyceraldehyde 3-phosphate. Reaction R01068 (Cyan7425_2028, Cyan7425_2029), as in step 5 of module M00165.
Step 5: Glycerone phosphate <=> D-Glyceraldehyde 3-phosphate. Reaction R01015 (Cyan7425_3369), as in step 4 of module M00165.
Step 6: D-Glyceraldehyde 3-phosphate <=> 3-Phospho-D-glyceroyl phosphate. Reaction R01061 (Cyan7425_0425, Cyan7425_0946), as in step 3 of module M00165. Alternatively: Reaction R01063 (Cyan7425_0946), as in step 3 of module M00165.
Step 7: 3-Phospho-D-glyceroyl phosphate <=> 3-Phospho-D-glycerate. Reaction R01512 (Cyan7425_0958), as in step 2 of module M00165.
Step 8: 3-Phospho-D-glycerate <=> 2-Phospho-D-glycerate. 2-Phospho-D-glycerate <=> 3-Phospho-D-glycerate (R01518, EC 5.4.2.12). Catalysed by 2,3-bisphosphoglycerate-independent phosphoglycerate mutase: Cyan7425_4040.
Step 9: 2-Phospho-D-glycerate <=> Phosphoenolpyruvate. 2-Phospho-D-glycerate <=> Phosphoenolpyruvate + H2O (R00658, EC 4.2.1.11). Catalysed by enolase 1/2/3: Cyan7425_3486.
Step 10: Phosphoenolpyruvate => Pyruvate. ATP + Pyruvate <=> ADP + Phosphoenolpyruvate (R00200, EC 2.7.1.40). Catalysed by pyruvate kinase: Cyan7425_1376, Cyan7425_1850, Cyan7425_3905.

[Glycine cleavage system (module M00621, complete in this genome)]
Step 1: Glycine + Lipoylprotein <=> [Protein]-S8-aminomethyldihydrolipoyllysine + CO2 (R03425, EC 1.4.4.2). Catalysed by glycine cleavage system P protein (glycine dehydrogenase): Cyan7425_2217.
Step 2: [Protein]-S8-aminomethyldihydrolipoyllysine + Tetrahydrofolate <=> Dihydrolipoylprotein + 5,10-Methylenetetrahydrofolate + Ammonia (R04125, EC 2.1.2.10). Catalysed by glycine cleavage system T protein (aminomethyltransferase): Cyan7425_2037.
Step 3: Dihydrolipoylprotein => Lipoylprotein. Dihydrolipoylprotein + NAD+ <=> Lipoylprotein + NADH + H+ (R03815, EC 1.8.1.4). Catalysed by dihydrolipoyl dehydrogenase: Cyan7425_5041.
Step 4: From the substrate of step 2: Glycine + Tetrahydrofolate => Ammonia + 5,10-Methylenetetrahydrofolate. Glycine + Tetrahydrofolate + NAD+ <=> 5,10-Methylenetetrahydrofolate + Ammonia + CO2 + NADH + H+ (R01221, EC 1.4.1.27). Catalysed by glycine cleavage system P protein (glycine dehydrogenase): Cyan7425_2217; dihydrolipoyl dehydrogenase: Cyan7425_5041; glycine cleavage system T protein (aminomethyltransferase): Cyan7425_2037; glycine cleavage system H protein: Cyan7425_2036.

[Citrate cycle, first carbon oxidation, oxaloacetate => 2-oxoglutarate (module M00010, complete in this genome)]
Step 1: Oxaloacetate + Acetyl-CoA <=> Citrate. Citrate + CoA <=> Acetyl-CoA + H2O + Oxaloacetate (R00351, EC 2.3.3.5). Catalysed by 2-methylcitrate synthase: Cyan7425_1665.
Step 2: Citrate => Isocitrate. Citrate <=> cis-Aconitate + H2O (R01325, EC 4.2.1.3). Catalysed by aconitate hydratase 2 / 2-methylisocitrate dehydratase: Cyan7425_3206. Then: Isocitrate <=> cis-Aconitate + H2O (R01900, EC 4.2.1.3). Catalysed by aconitate hydratase 2 / 2-methylisocitrate dehydratase: Cyan7425_3206. Alternatively: Citrate <=> Isocitrate (R01324, EC 4.2.1.3). Catalysed by aconitate hydratase 2 / 2-methylisocitrate dehydratase: Cyan7425_3206.
Step 3: Isocitrate => 2-Oxoglutarate. Isocitrate + NADP+ <=> Oxalosuccinate + NADPH + H+ (R01899, EC 1.1.1.42). Catalysed by isocitrate dehydrogenase: Cyan7425_2071. Then: Oxalosuccinate <=> 2-Oxoglutarate + CO2 (R00268, EC 1.1.1.42). Catalysed by isocitrate dehydrogenase: Cyan7425_2071. Alternatively: Isocitrate + NADP+ <=> 2-Oxoglutarate + CO2 + NADPH + H+ (R00267, EC 1.1.1.42). Catalysed by isocitrate dehydrogenase: Cyan7425_2071.

[Pyruvate oxidation, pyruvate => acetyl-CoA (module M00307, complete in this genome)]
Step 1: Pyruvate + Thiamin diphosphate => 2-(alpha-Hydroxyethyl)thiamine diphosphate. Pyruvate + Thiamin diphosphate <=> 2-(alpha-Hydroxyethyl)thiamine diphosphate + CO2 (R00014, EC 1.2.4.1). Catalysed by pyruvate dehydrogenase E1 component subunit alpha: Cyan7425_0984; pyruvate dehydrogenase E1 component subunit beta: Cyan7425_5126.
Step 2: 2-(alpha-Hydroxyethyl)thiamine diphosphate + Enzyme N6-(lipoyl)lysine <=> [Dihydrolipoyllysine-residue acetyltransferase] S-acetyldihydrolipoyllysine + Thiamin diphosphate (R03270, EC 1.2.4.1). Catalysed by pyruvate dehydrogenase E1 component subunit alpha: Cyan7425_0984; pyruvate dehydrogenase E1 component subunit beta: Cyan7425_5126.
Step 3: [Dihydrolipoyllysine-residue acetyltransferase] S-acetyldihydrolipoyllysine => Acetyl-CoA + Enzyme N6-(dihydrolipoyl)lysine. Acetyl-CoA + Enzyme N6-(dihydrolipoyl)lysine <=> CoA + [Dihydrolipoyllysine-residue acetyltransferase] S-acetyldihydrolipoyllysine (R02569, EC 2.3.1.12). Catalysed by pyruvate dehydrogenase E2 component (dihydrolipoyllysine-residue acetyltransferase): Cyan7425_4977.
Alternative to steps 1-3: Pyruvate => Acetyl-CoA. Pyruvate + CoA + NAD+ <=> Acetyl-CoA + CO2 + NADH + H+ (R00209, EC 1.2.1.104). Catalysed by pyruvate dehydrogenase E1 component subunit alpha: Cyan7425_0984; pyruvate dehydrogenase E1 component subunit beta: Cyan7425_5126; dihydrolipoyl dehydrogenase: Cyan7425_5041; pyruvate dehydrogenase E2 component (dihydrolipoyllysine-residue acetyltransferase): Cyan7425_4977. Alternatively: 2 Reduced ferredoxin + Acetyl-CoA + CO2 + 2 H+ <=> 2 Oxidized ferredoxin + Pyruvate + CoA (R01196, EC 1.2.7.1). Catalysed by pyruvate-ferredoxin/flavodoxin oxidoreductase: Cyan7425_4369. Alternatively: Pyruvate + CoA + Oxidized flavodoxin <=> Acetyl-CoA + CO2 + Reduced flavodoxin (R10866, EC 1.2.8.1). Catalysed by pyruvate-ferredoxin/flavodoxin oxidoreductase: Cyan7425_4369.
Step 4: Enzyme N6-(dihydrolipoyl)lysine => Enzyme N6-(lipoyl)lysine. Enzyme N6-(dihydrolipoyl)lysine + NAD+ <=> Enzyme N6-(lipoyl)lysine + NADH + H+ (R07618, EC 1.8.1.4). Catalysed by dihydrolipoyl dehydrogenase: Cyan7425_5041.

[Cysteine biosynthesis, serine => cysteine (module M00021, complete in this genome)]
Step 1: L-Serine => O-Acetyl-L-serine. L-Serine + Acetyl-CoA <=> O-Acetyl-L-serine + CoA (R00586, EC 2.3.1.30). Catalysed by serine O-acetyltransferase: Cyan7425_0397, Cyan7425_4791.
Step 2: O-Acetyl-L-serine + Hydrogen sulfide => L-Cysteine. O-Acetyl-L-serine + Hydrogen sulfide <=> L-Cysteine + Acetate (R00897, EC 2.5.1.47). Catalysed by cysteine synthase: Cyan7425_1541, Cyan7425_2853, Cyan7425_4559, Cyan7425_5034.

[Phosphate acetyltransferase-acetate kinase pathway, acetyl-CoA => acetate (module M00579, complete in this genome)]
Step 1: Acetyl-CoA <=> Acetyl phosphate. Acetyl-CoA + Orthophosphate <=> CoA + Acetyl phosphate (R00230, EC 2.3.1.8). Catalysed by phosphate acetyltransferase: Cyan7425_4480.
Step 2: Acetyl phosphate <=> Acetate. ATP + Acetate <=> ADP + Acetyl phosphate (R00315, EC 2.7.2.1). Catalysed by acetate kinase: Cyan7425_2207.

[Citrate cycle (TCA cycle, Krebs cycle) (module M00009, partly present)]
Step 1: Acetyl-CoA + Oxaloacetate <=> Citrate. Reaction R00351 (Cyan7425_1665), as in step 1 of module M00010.
Step 2: Citrate => Isocitrate. Reaction R01325 (Cyan7425_3206), as in step 2 of module M00010. Then: Reaction R01900 (Cyan7425_3206), as in step 2 of module M00010. Alternatively: Reaction R01324 (Cyan7425_3206), as in step 2 of module M00010.
Step 3: Isocitrate => 2-Oxoglutarate. Reaction R01899 (Cyan7425_2071), as in step 3 of module M00010. Then: Reaction R00268 (Cyan7425_2071), as in step 3 of module M00010. Alternatively: Reaction R00267 (Cyan7425_2071), as in step 3 of module M00010.
Step 4: 2-Oxoglutarate + Enzyme N6-(lipoyl)lysine => [Dihydrolipoyllysine-residue succinyltransferase] S-succinyldihydrolipoyllysine. Reaction R00621 then R03316 or R01700. No gene is listed for this step.
Step 5: [Dihydrolipoyllysine-residue succinyltransferase] S-succinyldihydrolipoyllysine => Succinyl-CoA + Enzyme N6-(dihydrolipoyl)lysine. Reaction R02570. No gene is listed for this step.
Step 6: Enzyme N6-(dihydrolipoyl)lysine => Enzyme N6-(lipoyl)lysine. Reaction R07618 (Cyan7425_5041), as in step 4 of module M00307.
Step 7: Succinyl-CoA <=> Succinate. Reaction R00405 or R00432 or R00727 or R10343. No gene is listed for this step.
Step 8: Succinate <=> Fumarate. Quinone + Succinate <=> Hydroquinone + Fumarate (R02164, EC 1.3.5.1). Catalysed by succinate dehydrogenase flavoprotein subunit: Cyan7425_1569; succinate dehydrogenase iron-sulfur subunit: Cyan7425_1283; succinate dehydrogenase cytochrome b subunit: Cyan7425_2526.
Step 9: Fumarate <=> (S)-Malate. (S)-Malate <=> Fumarate + H2O (R01082, EC 4.2.1.2). Catalysed by fumarate hydratase, class II: Cyan7425_2731.
Step 10: (S)-Malate => Oxaloacetate. (S)-Malate + Quinone <=> Oxaloacetate + Hydroquinone (R00361, EC 1.1.5.4). Catalysed by malate dehydrogenase (quinone): Cyan7425_3629.

[Further reactions]
Acetyl-CoA => Malonyl-CoA. ATP + Acetyl-CoA + HCO3- <=> ADP + Orthophosphate + Malonyl-CoA (R00742, EC 6.4.1.2). Catalysed by acetyl-CoA carboxylase, biotin carboxylase subunit: Cyan7425_1480; acetyl-CoA carboxylase carboxyl transferase subunit alpha: Cyan7425_0400; acetyl-CoA carboxylase carboxyl transferase subunit beta: Cyan7425_3866; acetyl-CoA carboxylase biotin carboxyl carrier protein: Cyan7425_0680.
(S)-3-Hydroxybutanoyl-CoA <=> Acetoacetyl-CoA. (S)-3-Hydroxybutanoyl-CoA + NAD+ <=> Acetoacetyl-CoA + NADH + H+ (R01975, EC 1.1.1.35). Catalysed by 3-hydroxyacyl-CoA dehydrogenase: Cyan7425_3065.
Acetoacetyl-CoA <=> Acetyl-CoA. 2 Acetyl-CoA <=> CoA + Acetoacetyl-CoA (R00238, EC 2.3.1.9). Catalysed by acetyl-CoA C-acetyltransferase: Cyan7425_4054.
Pyruvate => Phosphoenolpyruvate. ATP + Pyruvate + H2O <=> AMP + Phosphoenolpyruvate + Orthophosphate (R00199, EC 2.7.9.2). Catalysed by pyruvate, water dikinase: Cyan7425_2010, Cyan7425_2277, Cyan7425_4726.
Phosphoenolpyruvate => Oxaloacetate. Orthophosphate + Oxaloacetate <=> H2O + Phosphoenolpyruvate + CO2 (R00345, EC 4.1.1.31). Catalysed by phosphoenolpyruvate carboxylase: Cyan7425_2220.
Acetoacetyl-CoA <=> (R)-3-Hydroxybutanoyl-CoA. (R)-3-Hydroxybutanoyl-CoA + NADP+ <=> Acetoacetyl-CoA + NADPH + H+ (R01977, EC 1.1.1.36). Catalysed by acetoacetyl-CoA reductase: Cyan7425_4055.
D-Ribulose 1,5-bisphosphate => 2-Phosphoglycolate + 3-Phospho-D-glycerate. D-Ribulose 1,5-bisphosphate + Oxygen <=> 3-Phospho-D-glycerate + 2-Phosphoglycolate (R03140, EC 4.1.1.39). Catalysed by ribulose-bisphosphate carboxylase large chain: Cyan7425_3422; ribulose-bisphosphate carboxylase small chain: Cyan7425_3420.
Glycine => L-Serine. 5,10-Methylenetetrahydrofolate + Glycine + H2O <=> Tetrahydrofolate + L-Serine (R00945, EC 2.1.2.1). Catalysed by glycine hydroxymethyltransferase: Cyan7425_1678.
D-Glycerate => 3-Phospho-D-glycerate. ATP + D-Glycerate <=> ADP + 3-Phospho-D-glycerate (R01514, EC 2.7.1.31). Catalysed by D-glycerate 3-kinase: Cyan7425_0459.
(S)-Malate <=> Pyruvate. (S)-Malate + NAD+ <=> Pyruvate + CO2 + NADH + H+ (R00214, EC 1.1.1.38). Catalysed by malate dehydrogenase (oxaloacetate-decarboxylating): Cyan7425_0554.
Acetate => Acetyl-CoA. ATP + Acetate + CoA <=> AMP + Diphosphate + Acetyl-CoA (R00235, EC 6.2.1.1). Catalysed by acetyl-CoA synthetase: Cyan7425_3887.
10-Formyltetrahydrofolate => 5,10-Methenyltetrahydrofolate. 5,10-Methenyltetrahydrofolate + H2O <=> 10-Formyltetrahydrofolate + H+ (R01655, EC 3.5.4.9). Catalysed by methylenetetrahydrofolate dehydrogenase (NADP+) / methenyltetrahydrofolate cyclohydrolase: Cyan7425_0973.
5,10-Methenyltetrahydrofolate => 5,10-Methylenetetrahydrofolate. 5,10-Methylenetetrahydrofolate + NADP+ <=> 5,10-Methenyltetrahydrofolate + NADPH (R01220, EC 1.5.1.5). Catalysed by methylenetetrahydrofolate dehydrogenase (NADP+) / methenyltetrahydrofolate cyclohydrolase: Cyan7425_0973.
5,10-Methylenetetrahydrofolate => 5-Methyltetrahydrofolate. 5-Methyltetrahydrofolate + NAD+ <=> 5,10-Methylenetetrahydrofolate + NADH + H+ (R07168, EC 1.5.1.54). Catalysed by methylenetetrahydrofolate reductase (NADH): Cyan7425_1687.
2-Dehydro-3-deoxy-6-phospho-D-gluconate <=> D-Glyceraldehyde 3-phosphate + Pyruvate (R05605, EC 4.1.2.14). Catalysed by 2-dehydro-3-deoxyphosphogluconate aldolase / (4S)-4-hydroxy-2-oxoglutarate aldolase: Cyan7425_4279.
3-Phospho-D-glycerate => 3-Phosphonooxypyruvate. 3-Phospho-D-glycerate + NAD+ <=> 3-Phosphonooxypyruvate + NADH + H+ (R01513, EC 1.1.1.95). Catalysed by D-3-phosphoglycerate dehydrogenase / 2-oxoglutarate reductase: Cyan7425_3375.
D-Ribose 5-phosphate <=> 5-Phospho-alpha-D-ribose 1-diphosphate. ATP + D-Ribose 5-phosphate <=> AMP + 5-Phospho-alpha-D-ribose 1-diphosphate (R01049, EC 2.7.6.1). Catalysed by ribose-phosphate pyrophosphokinase: Cyan7425_4733.
(Z)-But-2-ene-1,2,3-tricarboxylate <=> (2S,3R)-3-Hydroxybutane-1,2,3-tricarboxylate. (2S,3R)-3-Hydroxybutane-1,2,3-tricarboxylate <=> (Z)-But-2-ene-1,2,3-tricarboxylate + H2O (R04425, EC 4.2.1.99). Catalysed by aconitate hydratase 2 / 2-methylisocitrate dehydratase: Cyan7425_3206.
2-Oxoglutarate => Succinyl-CoA. 2-Oxoglutarate + CoA + NAD+ <=> Succinyl-CoA + CO2 + NADH + H+ (R08549, EC 1.2.1.105). Catalysed by dihydrolipoyl dehydrogenase: Cyan7425_5041.
alpha-D-Glucose 6-phosphate <=> beta-D-Fructose 6-phosphate (R02740, EC 5.3.1.9). Catalysed by glucose-6-phosphate isomerase: Cyan7425_0747.
L-Serine => Ammonia + Pyruvate. L-Serine <=> Pyruvate + Ammonia (R00220, EC 4.3.1.19). Catalysed by threonine dehydratase: Cyan7425_3269.
D-Gluconic acid => 6-Phospho-D-gluconate. ATP + D-Gluconic acid <=> ADP + 6-Phospho-D-gluconate (R01737, EC 2.7.1.12). Catalysed by gluconokinase: Cyan7425_0770.
Formaldehyde => Formate. S-Formylglutathione + H2O <=> Formate + Glutathione (R00527, EC 3.1.2.12). Catalysed by S-formylglutathione hydrolase: Cyan7425_0756.
Formaldehyde => Formate. S-(Hydroxymethyl)glutathione + NAD+ <=> S-Formylglutathione + NADH + H+ (R06983, EC 1.1.1.284). Catalysed by S-(hydroxymethyl)glutathione dehydrogenase / alcohol dehydrogenase: Cyan7425_4034.
Links beta-D-Glucose and D-Glucono-1,5-lactone. beta-D-Glucose + NAD+ <=> D-Glucono-1,5-lactone + NADH + H+ (R01520, EC 1.1.1.47). Catalysed by glucose 1-dehydrogenase: Cyan7425_1811, Cyan7425_4436.
Links beta-D-Glucose and D-Glucono-1,5-lactone. beta-D-Glucose + NADP+ <=> D-Glucono-1,5-lactone + NADPH + H+ (R01521, EC 1.1.1.47). Catalysed by glucose 1-dehydrogenase: Cyan7425_1811, Cyan7425_4436.

[Modules complete in this genome]
Cysteine biosynthesis, serine => cysteine (M00021)
Citrate cycle, first carbon oxidation, oxaloacetate => 2-oxoglutarate (M00010)
Glycolysis, core module involving three-carbon compounds (M00002)
Pentose phosphate pathway (Pentose phosphate cycle) (M00004)
PRPP biosynthesis, ribose-5P => PRPP (M00005)
Pentose phosphate pathway, oxidative phase, glucose-6P => ribulose-5P (M00006)
Glycolysis (Embden-Meyerhof pathway), glucose => pyruvate (M00001)
Pentose phosphate pathway, non-oxidative phase, fructose-6P => ribose-5P (M00007)
Glycine cleavage system (M00621)
Phosphate acetyltransferase-acetate kinase pathway, acetyl-CoA => acetate (M00579)
Pyruvate oxidation, pyruvate => acetyl-CoA (M00307)
Reductive pentose phosphate cycle (Calvin cycle) (M00165)
